Propanoate Metabolism (SMP0446244)

Organism: Yersinia pseudotuberculosis PB1/+
Category: Metabolite Pathway / Metabolic
Propagated by homology from SMP0000957

Description
Starting from L-threonine, this compound is deaminated through a threonine deaminase resulting in a hydrogen ion, a water molecule and a (2z)-2-aminobut-2-enoate. The latter compound then isomerizes to a 2-iminobutanoate, This compound then reacts spontaneously with hydrogen ion and a water molecule resulting in a ammonium and a 2-Ketobutyric acid. The latter compound interacts with CoA through a pyruvate formate-lyase / 2-ketobutyrate formate-lyase resulting in a formic acid and a propionyl-CoA. Propionyl-CoA can then be processed either into a 2-methylcitric acid or into a propanoyl phosphate. Propionyl-CoA interacts with oxalacetic acid and a water molecule through a 2-methylcitrate synthase resulting in a hydrogen ion, a CoA and a 2-Methylcitric acid.The latter compound is dehydrated through a 2-methylcitrate dehydratase resulting in a water molecule and cis-2-methylaconitate. The latter compound is then dehydrated by a bifunctional aconitate hydratase 2 and 2-methylisocitrate dehydratase resulting in a water molecule and methylisocitric acid. The latter compound is then processed by 2-methylisocitrate lyase resulting in a release of succinic acid and pyruvic acid. Succinic acid can then interact with a propionyl-CoA through a propionyl-CoA:succinate CoA transferase resulting in a propionic acid and a succinyl CoA. Succinyl-CoA is then isomerized through a methylmalonyl-CoA mutase resulting in a methylmalonyl-CoA. This compound is then decarboxylated through a methylmalonyl-CoA decarboxylase resulting in a release of Carbon dioxide and Propionyl-CoA. Propionyl-CoA interacts with a phosphate through a phosphate acetyltransferase / phosphate propionyltransferase resulting in a CoA and a propanoyl phosphate. Propionyl-CoA can react with a phosphate through a phosphate acetyltransferase / phosphate propionyltransferase resulting in a CoA and a propanoyl phosphate. The latter compound is then dephosphorylated through a ADP driven acetate kinase/propionate kinase protein complex resulting in an ATP and Propionic acid. Propionic acid can be processed by a reaction with CoA through a ATP-driven propionyl-CoA synthetase resulting in a pyrophosphate, an AMP and a propionyl-CoA.